One subsystem of Lactobacillus casei W56 (Tjmoutinho/Lactobacillus), a genome-scale metabolic model of Lacticaseibacillus casei W56: 4 reactions and 4 genes.
The model file names no subsystems; reactions are grouped by the subsystem or pathway that their identifiers have in BiGG, VMH, KEGG or MetaCyc, so a group may be only a fragment of its pathway.

1. beta-D-Galactosyl-1,4-beta-D-glucosylceramide galactohydrolase, EC 3.2.1.23
   H2O + LacCer <-> Galactose + Glucocerebroside  (cytosol)
   Genes: 1215914_._3_._peg_._300

2. beta-D-Galactosyl-1,4-beta-D-glucosylceramide galactohydrolase, EC 3.2.1.23
   H2O + LacCer <-> beta D-Galactose + Glucocerebroside  (cytosol)
   Genes: 1215914_._3_._peg_._300

3. Sphingomyelin cholinephosphohydrolase, EC 3.1.4.12
   H2O + Sphingomyelin <-> H+ + Ceramide + Phosphocholine  (cytosol)
   Genes: 1215914_._3_._peg_._1602

4. Acylneuraminyl hydrolase, EC 3.2.1.18
   Neu5Ac + Cerebroside <-> H2O + GM4  (cytosol)
   Genes: 1215914_._3_._peg_._526 or 1215914_._3_._peg_._782

Genes: 1215914_._3_._peg_._300, 1215914_._3_._peg_._1602, 1215914_._3_._peg_._526, 1215914_._3_._peg_._782

Subsystem: Sphingolipid metabolism